Cardiolipin Biosynthesis CL(10:0/14:0/14:0/i-21:0) (SMP0177448, PW179140)

Organism: Homo sapiens
Category: Metabolic

Summary
Cardiolipin (CL) is an important component of the inner mitochondrial membrane where it constitutes about 20% of the total lipid composition. It is essential for the optimal function of numerous enzymes that are involved in mitochondrial energy metabolism (Wikipedia). Cardiolipin biosynthesis occurs mainly in the mitochondria, but there also exists an alternative synthesis route for CDP-diacylglycerol that takes place in the endoplasmic reticulum. This second route may supplement this pathway. All membrane-localized enzymes are coloured dark green in the image. First, dihydroxyacetone phosphate (or glycerone phosphate) from glycolysis is used by the cytosolic enzyme glycerol-3-phosphate dehydrogenase [NAD(+)] to synthesize sn-glycerol 3-phosphate. Second, the mitochondrial outer membrane enzyme glycerol-3-phosphate acyltransferase esterifies an acyl-group to the sn-1 position of sn-glycerol 3-phosphate to form 1-acyl-sn-glycerol 3-phosphate (lysophosphatidic acid or LPA). Third, the enzyme 1-acyl-sn-glycerol-3-phosphate acyltransferase converts LPA into phosphatidic acid (PA or 1,2-diacyl-sn-glycerol 3-phosphate) by esterifying an acyl-group to the sn-2 position of the glycerol backbone. PA is then transferred to the inner mitochondrial membrane to continue cardiolipin synthesis. Fourth, magnesium-dependent phosphatidate cytidylyltransferase catalyzes the conversion of PA into CDP-diacylglycerol. Fifth, CDP-diacylglycerol--glycerol-3-phosphate 3-phosphatidyltransferase synthesizes phosphatidylglycerophosphate (PGP). Sixth, phosphatidylglycerophosphatase and protein-tyrosine phosphatase dephosphorylates PGP to form phosphatidylglycerol (PG). Last, cardiolipin synthase catalyzes the synthesis of cardiolipin by transferring a phosphatidyl group from a second CDP-diacylglycerol to PG. It requires a divalent metal cation cofactor.

Proteins
Glycerol-3-phosphate dehydrogenase [NAD(+)], cytoplasmic (GPD1, P21695); 1-Acyl-sn-glycerol-3-phosphate acyltransferase epsilon (AGPAT5, Q9NUQ2); Phosphatidate cytidylyltransferase 2 (CDS2, O95674); CDP-diacylglycerol--glycerol-3-phosphate 3-phosphatidyltransferase, mitochondrial (PGS1, Q32NB8); Phosphatidylglycerophosphatase and protein-tyrosine phosphatase 1 (PTPMT1, Q8WUK0); Cardiolipin synthase (CRLS1, Q9UJA2); Glycerol-3-phosphate acyltransferase

Genes in the diagram
GPAM

Metabolites
CDP-DG(10:0/14:0); Coenzyme A; Cytidine monophosphate; Cytidine triphosphate; Decanoyl-CoA; Dihydroxyacetone phosphate; Glycerol 3-phosphate; Hydrogen Ion; LysoPA(10:0/0:0); NAD; NADH; PA(10:0/14:0); PG(16:0/16:0); PGP(10:0/14:0); Phosphate; Pyrophosphate; Tetradecanoyl-CoA ; Water

Reactions among these elements
1. Dihydroxyacetone phosphate + NADH => Glycerol 3-phosphate + NAD; catalysed by Glycerol-3-phosphate dehydrogenase [NAD(+)], cytoplasmic (GPD1)
2. Decanoyl-CoA + Glycerol 3-phosphate => Coenzyme A + LysoPA(10:0/0:0); catalysed by Glycerol-3-phosphate acyltransferase (GPAM), glycerol-3-phosphate acyltransferase
3. LysoPA(10:0/0:0) + Tetradecanoyl-CoA  => Coenzyme A + PA(10:0/14:0); catalysed by 1-Acyl-sn-glycerol-3-phosphate acyltransferase epsilon

References
PMID 16678169, PMID 21173190, PMID 22409430, PMID 18238778, PMID 16460752, PMID 24549054, PMID 7772607, PMID 14702039, PMID 17974005